Path2Models BMID000000141638: Lysine biosynthesis
Organism: Lactococcus lactis subsp. cremoris (strain SK11)
13 reactions and 12 genes.
The model assigns no subsystems; reactions are grouped by the KEGG pathway of their KEGG reaction, so a group may be only a fragment of its pathway. Arrows are two-way because the pipeline did not curate directions.

reaction | equation | compartment | EC | gene rule | PMID
ATP:L-aspartate 4-phosphotransferase | ATP + L-aspartate(1-) <-> 4-phosphonato-L-aspartic acid(2-) + ADP | intracellular | 2.7.2.4 | LACR_0783 | -
L-Aspartate-4-semialdehyde:NADP+ oxidoreductase (phosphorylating) | H(+) + 4-phosphonato-L-aspartic acid(2-) + NADPH <-> L-aspartate 4-semialdehyde + NADP(+) + phosphate | intracellular | 1.2.1.11 | LACR_1731 | -
L-Homoserine:NAD+ oxidoreductase | H(+) + NADH(2-) + L-aspartate 4-semialdehyde <-> L-homoserine zwitterion + NAD(+) | intracellular | 1.1.1.3 | LACR_1280 | -
L-homoserine:NADP+ oxidoreductase | H(+) + L-aspartate 4-semialdehyde + NADPH <-> L-homoserine zwitterion + NADP(+) | intracellular | 1.1.1.3 | LACR_1280 | -
2,3,4,5-Tetrahydrodipicolinate:NADP+ oxidoreductase | H(+) + NADPH + (S)-2,3-dihydrodipicolinate <-> (S)-2,3,4,5-tetrahydrodipicolinate(2-) + NADP(+) | intracellular | 1.3.1.26 | LACR_1655 | -
2,3,4,5-Tetrahydrodipicolinate:NAD+ oxidoreductase | H(+) + NADH(2-) + (S)-2,3-dihydrodipicolinate <-> (S)-2,3,4,5-tetrahydrodipicolinate(2-) + NAD(+) | intracellular | 1.3.1.26 | LACR_1655 | -
Succinyl-CoA:2,3,4,5-tetrahydropyridine-2,6-dicarboxylate N-succinyltransferase | H2O + (S)-2,3,4,5-tetrahydrodipicolinate(2-) + succinyl-CoA(5-) <-> CoA + L-2-succinylamino-6-oxoheptanedioate(3-) | intracellular | 2.3.1.117 | LACR_0293 | -
L-aspartate-4-semialdehyde hydro-lyase [adding pyruvate and cyclizing; (2S,4S)-4-hydroxy-2,3,4,5-tetrahydrodipicolinate-forming] | pyruvate + L-aspartate 4-semialdehyde <-> H(+) + H2O + (4S)-4-hydroxy-2,3,4,5-tetrahydro-(2S)-dipicolinate | intracellular | 4.3.3.-, 4.3.3.7 | LACR_1729 | -
UDP-N-acetylmuramoyl-L-alanyl-D-glutamyl-meso-2,6-diaminoheptanedioate:D-alanyl-D-alanine ligase(ADP-forming) | H(+) + UDP-N-acetylmuramoyl-L-alanyl-D-glutamyl-6-carboxy-L-lysyl-D-alanyl-D-alanine + ADP + phosphate <-> UDP-N-acetylmuramoyl-L-alanyl-D-gamma-glutamyl-meso-2,6-diaminoheptanedioate(4-) + ATP + D-alanyl-D-alanine | intracellular | 6.3.2.10, 6.3.2.15 | LACR_0388 | -
UDP-N-acetylmuramoyl-L-alanyl-D-glutamate:(L)-meso-2,6-diaminoheptanedioate gamma-ligase (ADP-forming) | H(+) + UDP-N-acetylmuramoyl-L-alanyl-D-gamma-glutamyl-meso-2,6-diaminoheptanedioate(4-) + ADP + phosphate <-> ATP + meso-2,6-diaminopimelic acid dizwitterion + UDP-N-acetylmuramoyl-L-alanyl-D-glutamate(4-) | intracellular | 6.3.2.13 | LACR_1208 or LACR_1987 | -
meso-2,6-diaminoheptanedioate carboxy-lyase (L-lysine-forming) | H(+) + meso-2,6-diaminopimelic acid dizwitterion <-> CO(2) + L-lysinium(1+) | intracellular | 4.1.1.20 | LACR_1405 | -
R04467 | (S)-2-acetamido-6-oxopimelate(2-) + L-glutamate <-> N-acetyl-LL-2,6-diaminopimelate(1-) + 2-oxoglutarate | intracellular | 2.6.1.- | LACR_0046 | -
N6-Acetyl-LL-2,6-diaminoheptanedioate amidohydrolase | acetate + (2S,6S)-2,6-diaminopimelic acid dizwitterion <-> N-acetyl-LL-2,6-diaminopimelate(1-) + H2O | intracellular | 3.5.1.47 | LACR_0294 | -